KBase model GCF_001693385.1: Fatty acid elongation
Organism: Bradyrhizobium icense
18 reactions and 49 genes.
The model file names no subsystems; reactions are grouped by the subsystem or pathway that their identifiers have in BiGG, VMH, KEGG or MetaCyc, so a group may be only a fragment of its pathway.

1. (S)-3-Hydroxyhexadecanoyl-CoA:NAD+ oxidoreductase (rxn03239_c0), EC 1.1.1.211, 1.1.1.35
   NAD + (S)-3-Hydroxyhexadecanoyl-CoA <-> NADH + H+ + 3-Oxopalmitoyl-CoA  (cytosol)
   Genes: LMTR13_RS31385 and LMTR13_RS36075 and LMTR13_RS35420 and LMTR13_RS25515 and LMTR13_RS31910 and LMTR13_RS25505 and LMTR13_RS25660 and LMTR13_RS25405 and LMTR13_RS34825 and LMTR13_RS35500

2. myristoyl-CoA:acetylCoA C-myristoyltransferase (rxn02804_c0), EC 2.3.1.155, 2.3.1.16
   Acetyl-CoA + Myristoyl-CoA <-> CoA + 3-Oxopalmitoyl-CoA  (cytosol)
   Genes: LMTR13_RS30555 and LMTR13_RS10130 and LMTR13_RS30190 and LMTR13_RS35655 and LMTR13_RS36080 and LMTR13_RS31915 and LMTR13_RS08265 and LMTR13_RS23430 and LMTR13_RS30180 and LMTR13_RS25490

3. Hexanoyl-CoA:acetyl-CoA C-acyltransferase (rxn03248_c0), EC 2.3.1.16
   Acetyl-CoA + Hexanoyl-CoA <-> CoA + 3-Oxooctanoyl-CoA  (cytosol)
   Genes: LMTR13_RS10130 and LMTR13_RS30555 and LMTR13_RS30190 and LMTR13_RS35655 and LMTR13_RS36080 and LMTR13_RS31915 and LMTR13_RS08265 and LMTR13_RS23430 and LMTR13_RS30180 and LMTR13_RS25490

4. (S)-Hydroxyoctanoyl-CoA:NAD+ oxidoreductase (rxn03246_c0), EC 1.1.1.211, 1.1.1.35
   NAD + (S)-Hydroxyoctanoyl-CoA <-> NADH + H+ + 3-Oxooctanoyl-CoA  (cytosol)
   Genes: LMTR13_RS31385 and LMTR13_RS36075 and LMTR13_RS35420 and LMTR13_RS25515 and LMTR13_RS31910 and LMTR13_RS25505 and LMTR13_RS25660 and LMTR13_RS25405 and LMTR13_RS34825 and LMTR13_RS35500

5. (S)-Hydroxydecanoyl-CoA hydro-lyase (rxn03245_c0), EC 4.2.1.17, 4.2.1.74
   (S)-Hydroxydecanoyl-CoA <-> H2O + (2E)-Decenoyl-CoA  (cytosol)
   Genes: LMTR13_RS00935 and LMTR13_RS10115 and LMTR13_RS29025 and LMTR13_RS16195 and LMTR13_RS28560 and LMTR13_RS32055 and LMTR13_RS35640 and LMTR13_RS32010 and LMTR13_RS34385 and LMTR13_RS06025 and LMTR13_RS31910 and LMTR13_RS25505 and LMTR13_RS29500 and LMTR13_RS29505 and LMTR13_RS10600 and LMTR13_RS25500 and LMTR13_RS30005 and LMTR13_RS25540 and LMTR13_RS35705 and LMTR13_RS18550 and LMTR13_RS01875 and LMTR13_RS35420 and LMTR13_RS38190 and LMTR13_RS08000 and LMTR13_RS35510 and LMTR13_RS10500 and LMTR13_RS28545 and LMTR13_RS01865

6. (S)-3-Hydroxydodecanoyl-CoA hydro-lyase (rxn02911_c0), EC 4.2.1.17, 4.2.1.74
   (S)-3-Hydroxydodecanoyl-CoA <-> H2O + (2E)-Dodecenoyl-CoA  (cytosol)
   Genes: LMTR13_RS00935 and LMTR13_RS10115 and LMTR13_RS16195 and LMTR13_RS29025 and LMTR13_RS28560 and LMTR13_RS32055 and LMTR13_RS35640 and LMTR13_RS32010 and LMTR13_RS34385 and LMTR13_RS06025 and LMTR13_RS31910 and LMTR13_RS29505 and LMTR13_RS29500 and LMTR13_RS25505 and LMTR13_RS10600 and LMTR13_RS25500 and LMTR13_RS30005 and LMTR13_RS25540 and LMTR13_RS35705 and LMTR13_RS18550 and LMTR13_RS01875 and LMTR13_RS35420 and LMTR13_RS38190 and LMTR13_RS08000 and LMTR13_RS35510 and LMTR13_RS10500 and LMTR13_RS28545 and LMTR13_RS01865

7. (S)-3-Hydroxytetradecanoyl-CoA:NAD+ oxidoreductase (rxn06777_c0), EC 1.1.1.211, 1.1.1.35
   NAD + (S)-3-Hydroxytetradecanoyl-CoA <-> NADH + H+ + 3-Oxotetradecanoyl-CoA  (cytosol)
   Genes: LMTR13_RS31385 and LMTR13_RS35420 and LMTR13_RS36075 and LMTR13_RS25515 and LMTR13_RS31910 and LMTR13_RS25505 and LMTR13_RS25660 and LMTR13_RS25405 and LMTR13_RS34825 and LMTR13_RS35500

8. Lauroyl-CoA:acetyl-CoA C-acyltransferase (rxn06510_c0), EC 2.3.1.16
   Acetyl-CoA + Lauroyl-CoA <-> CoA + 3-Oxotetradecanoyl-CoA  (cytosol)
   Genes: LMTR13_RS10130 and LMTR13_RS30555 and LMTR13_RS30190 and LMTR13_RS35655 and LMTR13_RS36080 and LMTR13_RS31915 and LMTR13_RS08265 and LMTR13_RS23430 and LMTR13_RS30180 and LMTR13_RS25490

9. (S)-3-Hydroxyhexadecanoyl-CoA hydro-lyase (rxn03240_c0), EC 4.2.1.17, 4.2.1.74
   (S)-3-Hydroxyhexadecanoyl-CoA <-> H2O + (2E)-Hexadecenoyl-CoA  (cytosol)
   Genes: LMTR13_RS00935 and LMTR13_RS10115 and LMTR13_RS16195 and LMTR13_RS29025 and LMTR13_RS28560 and LMTR13_RS32055 and LMTR13_RS35640 and LMTR13_RS32010 and LMTR13_RS34385 and LMTR13_RS06025 and LMTR13_RS31910 and LMTR13_RS29505 and LMTR13_RS25505 and LMTR13_RS29500 and LMTR13_RS10600 and LMTR13_RS25500 and LMTR13_RS30005 and LMTR13_RS25540 and LMTR13_RS35705 and LMTR13_RS18550 and LMTR13_RS01875 and LMTR13_RS35420 and LMTR13_RS38190 and LMTR13_RS08000 and LMTR13_RS35510 and LMTR13_RS10500 and LMTR13_RS28545 and LMTR13_RS01865

10. (S)-Hydroxydecanoyl-CoA:NAD+ oxidoreductase (rxn03244_c0), EC 1.1.1.211, 1.1.1.35
   NAD + (S)-Hydroxydecanoyl-CoA <-> NADH + H+ + 3-Oxodecanoyl-CoA  (cytosol)
   Genes: LMTR13_RS31385 and LMTR13_RS36075 and LMTR13_RS35420 and LMTR13_RS25515 and LMTR13_RS31910 and LMTR13_RS25505 and LMTR13_RS25660 and LMTR13_RS25405 and LMTR13_RS34825 and LMTR13_RS35500

11. Octanoyl-CoA:acetyl-CoA C-acyltransferase (rxn02680_c0), EC 2.3.1.16
   Acetyl-CoA + Octanoyl-CoA <-> CoA + 3-Oxodecanoyl-CoA  (cytosol)
   Genes: LMTR13_RS10130 and LMTR13_RS30555 and LMTR13_RS30190 and LMTR13_RS35655 and LMTR13_RS36080 and LMTR13_RS31915 and LMTR13_RS08265 and LMTR13_RS23430 and LMTR13_RS30180 and LMTR13_RS25490

12. (S)-Hydroxyoctanoyl-CoA hydro-lyase (rxn03247_c0), EC 4.2.1.17, 4.2.1.74
   (S)-Hydroxyoctanoyl-CoA <-> H2O + (2E)-Octenoyl-CoA  (cytosol)
   Genes: LMTR13_RS00935 and LMTR13_RS10115 and LMTR13_RS16195 and LMTR13_RS29025 and LMTR13_RS28560 and LMTR13_RS32055 and LMTR13_RS35640 and LMTR13_RS32010 and LMTR13_RS34385 and LMTR13_RS06025 and LMTR13_RS31910 and LMTR13_RS29505 and LMTR13_RS25505 and LMTR13_RS29500 and LMTR13_RS10600 and LMTR13_RS25500 and LMTR13_RS30005 and LMTR13_RS25540 and LMTR13_RS35705 and LMTR13_RS18550 and LMTR13_RS01875 and LMTR13_RS35420 and LMTR13_RS38190 and LMTR13_RS08000 and LMTR13_RS35510 and LMTR13_RS10500 and LMTR13_RS28545 and LMTR13_RS01865

13. Decanoyl-CoA:acetyl-CoA C-acyltransferase (rxn03243_c0), EC 2.3.1.16
   Acetyl-CoA + Decanoyl-CoA <-> CoA + 3-Oxododecanoyl-CoA  (cytosol)
   Genes: LMTR13_RS10130 and LMTR13_RS30555 and LMTR13_RS30190 and LMTR13_RS35655 and LMTR13_RS36080 and LMTR13_RS31915 and LMTR13_RS08265 and LMTR13_RS23430 and LMTR13_RS30180 and LMTR13_RS25490

14. (S)-3-Hydroxydodecanoyl-CoA:NAD+ oxidoreductase (rxn03242_c0), EC 1.1.1.211, 1.1.1.35
   NAD + (S)-3-Hydroxydodecanoyl-CoA <-> NADH + H+ + 3-Oxododecanoyl-CoA  (cytosol)
   Genes: LMTR13_RS31385 and LMTR13_RS35420 and LMTR13_RS36075 and LMTR13_RS25515 and LMTR13_RS31910 and LMTR13_RS25505 and LMTR13_RS25660 and LMTR13_RS25405 and LMTR13_RS34825 and LMTR13_RS35500

15. (S)-Hydroxyhexanoyl-CoA:NAD+ oxidoreductase (rxn03249_c0), EC 1.1.1.211, 1.1.1.35
   NAD + (S)-Hydroxyhexanoyl-CoA <-> NADH + H+ + 3-Oxohexanoyl-CoA  (cytosol)
   Genes: LMTR13_RS31385 and LMTR13_RS36075 and LMTR13_RS35420 and LMTR13_RS25515 and LMTR13_RS31910 and LMTR13_RS25505 and LMTR13_RS25660 and LMTR13_RS25405 and LMTR13_RS34825 and LMTR13_RS35500

16. butanoyl-CoA:acetyl-CoA C-butanoyltransferase (rxn00874_c0), EC 2.3.1.16, 2.3.1.9
   Acetyl-CoA + Butyryl-CoA <-> CoA + 3-Oxohexanoyl-CoA  (cytosol)
   Genes: (LMTR13_RS10130 and LMTR13_RS30555 and LMTR13_RS30190 and LMTR13_RS35655 and LMTR13_RS36080 and LMTR13_RS31915 and LMTR13_RS08265 and LMTR13_RS23430 and LMTR13_RS30180 and LMTR13_RS25490) or (LMTR13_RS10130 and LMTR13_RS05375 and LMTR13_RS13870 and LMTR13_RS30555 and LMTR13_RS30190 and LMTR13_RS01520 and LMTR13_RS35655 and LMTR13_RS25490 and LMTR13_RS36080 and LMTR13_RS31915 and LMTR13_RS08265 and LMTR13_RS30180 and LMTR13_RS17145)

17. (S)-3-Hydroxytetradecanoyl-CoA hydro-lyase (rxn03241_c0), EC 4.2.1.17, 4.2.1.74
   (S)-3-Hydroxytetradecanoyl-CoA <-> H2O + (2E)-Tetradecenoyl-CoA  (cytosol)
   Genes: LMTR13_RS00935 and LMTR13_RS10115 and LMTR13_RS16195 and LMTR13_RS29025 and LMTR13_RS28560 and LMTR13_RS32055 and LMTR13_RS35640 and LMTR13_RS32010 and LMTR13_RS34385 and LMTR13_RS06025 and LMTR13_RS31910 and LMTR13_RS29505 and LMTR13_RS29500 and LMTR13_RS25505 and LMTR13_RS10600 and LMTR13_RS25500 and LMTR13_RS30005 and LMTR13_RS25540 and LMTR13_RS35705 and LMTR13_RS18550 and LMTR13_RS01875 and LMTR13_RS35420 and LMTR13_RS38190 and LMTR13_RS08000 and LMTR13_RS35510 and LMTR13_RS10500 and LMTR13_RS28545 and LMTR13_RS01865

18. (S)-Hydroxyhexanoyl-CoA hydro-lyase (rxn03250_c0), EC 4.2.1.-, 4.2.1.17, 4.2.1.74
   (S)-Hydroxyhexanoyl-CoA -> H2O + (2E)-Hexenoyl-CoA  (cytosol)

Genes: LMTR13_RS31385, LMTR13_RS36075, LMTR13_RS35420, LMTR13_RS25515, LMTR13_RS31910, LMTR13_RS25505, LMTR13_RS25660, LMTR13_RS25405, LMTR13_RS34825, LMTR13_RS35500, LMTR13_RS10130, LMTR13_RS30555, LMTR13_RS30190, LMTR13_RS35655, LMTR13_RS36080, LMTR13_RS31915, LMTR13_RS08265, LMTR13_RS23430, LMTR13_RS30180, LMTR13_RS25490, LMTR13_RS00935, LMTR13_RS10115, LMTR13_RS29025, LMTR13_RS16195, LMTR13_RS28560, LMTR13_RS32055, LMTR13_RS35640, LMTR13_RS32010, LMTR13_RS34385, LMTR13_RS06025, LMTR13_RS29500, LMTR13_RS29505, LMTR13_RS10600, LMTR13_RS25500, LMTR13_RS30005, LMTR13_RS25540, LMTR13_RS35705, LMTR13_RS18550, LMTR13_RS01875, LMTR13_RS38190, LMTR13_RS08000, LMTR13_RS35510, LMTR13_RS10500, LMTR13_RS28545, LMTR13_RS01865, LMTR13_RS05375, LMTR13_RS13870, LMTR13_RS01520, LMTR13_RS17145